Chlorocyclohexane and chlorobenzene degradation in Streptococcus oralis ATCC 35037
Subsystem of 655813.19 (emmamglass/ProbioticsAndWomensHealth), a genome-scale metabolic model of Streptococcus oralis ATCC 35037. It holds 6 reactions and 3 genes.
The model file names no subsystems; reactions are grouped by the subsystem or pathway that their identifiers have in BiGG, VMH, KEGG or MetaCyc, so a group may be only a fragment of its pathway.
The model names genes by KEGG entries, such as dia:Dtpsy_1592. These are probably homologs, not this organism's own genes.

1. 1,3,4,6-Tetrachloro-1,4-cyclohexadiene chlorohydrolase (rxn20040_c), EC 3.8.1.5
   1,3,4,6-Tetrachloro-1,4-cyclohexadiene + H2O <-> H+ + Cl- + 2,4,5-Trichloro-2,5-cyclohexadiene-1-ol  (cytosol)
   Genes: dia:Dtpsy_1592

2. LINB2-RXN (rxn20041_c), EC 3.8.1.5
   2,4,5-Trichloro-2,5-cyclohexadiene-1-ol + H2O <-> Cl- + 2,5-Dichloro-2,5-cyclohexadiene-1,4-diol + H+  (cytosol)
   Genes: dia:Dtpsy_1592

3. beta-hexachlorocyclohexane halidohydrolase (rxn07484_c), EC 3.8.1.5
   beta-BHC + H2O <-> beta-2,3,4,5,6-Pentachlorocyclohexanol + H+ + Cl-  (cytosol)
   Genes: dia:Dtpsy_1592

4. beta-2,3,4,5,6-Pentachlorocyclohexanol halidohydrolase (rxn07485_c), EC 3.8.1.5
   H2O + beta-2,3,4,5,6-Pentachlorocyclohexanol <-> beta-2,3,5,6-Tetrachloro-1,4-cyclohexanediol + H+ + Cl-  (cytosol)
   Genes: dia:Dtpsy_1592

5. Chloroacetic acid halidohydrolase (rxn03599_c), EC 3.8.1.2, 3.8.1.3
   Chloroacetic acid + H2O <-> H+ + Cl- + Glycolate  (cytosol)
   Genes: bcir:C2I06_20200

6. rxn03706 (rxn03706_c), EC 1.13.11.2
   4-Chlorocatechol + O2 -> 5-Chloro-2-hydroxymuconic semialdehyde + H+  (cytosol)
   Genes: sor:SOR_0064

Genes: dia:Dtpsy_1592, bcir:C2I06_20200, sor:SOR_0064